TCA Cycle (SMP0517545)

Organism: Prevotella oralis ATCC 33269
Category: Metabolite Pathway / Metabolic
Propagated by homology from SMP0000802

Summary
The citric acid cycle (also named tricarboxylic acid (TCA) cycle or the Krebs cycle), is a collection of 9 enzyme-catalyzed chemical reactions that occur in all living cells undergoing aerobic respiration. The citric acid cycle itself was officially identified in 1937 by Hans Adolf Krebs, who received the Nobel Prize for this discovery in 1953. In eukaryotes, the citric acid cycle occurs in the mitochondria. In prokaryotes, the TCA cycle occurs in the cytoplasm. The TCA cycle starts with acetyl-CoA, which is the “fuel†for the entire cycle. This important molecule comes from the breakdown of glycogen (a stored form of glucose), fats, and many amino acids. At beginning, acetyl-CoA first transfers its 2-carbon acetyl group to the 4-carbon acceptor compound called oxaloacetate to form the 6-carbon compound (citrate) for which the cycle is named. The resulting citrate will have numbers of chemical transformations, whereby it loses one carboxyl group (leading to the 5-carbon compound called alpha-ketoglutarate) and then a second carboxyl group (leading to the 4-carbon compound called succinate). Succinate molecule is further oxidized to fumarate, then malate and finally oxaloacetate. The regeneration of the 4-carbon oxaloacetate, allows the TCA cycle to continue. Oxidation step generates energy that is transferring energy-rich electrons for NAD+ to form NADH in TCA cycle. Each acetyl group will generate 3 NADH in TCA cycle.